One subsystem of AGORA 1.03 Ruminococcus gauvreauii DSM 19829, a genome-scale metabolic model of Ruminococcus gauvreauii DSM 19829: 7 reactions and 16 genes.

reaction | equation | compartment | EC | gene rule | PMID
D-Fructose 1-Phosphate D-Glyceraldehyde-3-Phosphate-Lyase | D-Fructose 1-phosphate ⇌ Dihydroxyacetone phosphate + D-Glyceraldehyde | cytosol | 4.1.2.13 | g.207264.CDS.190 or g.207264.CDS.2991 or g.207264.CDS.2272 or g.207264.CDS.3593 or g.207264.CDS.3069 | -
Triokinase | ATP + D-Glyceraldehyde → ADP + Glyceraldehyde 3-phosphate + H+ | cytosol | 2.7.1.28 | g.207264.CDS.1302 | -
Fucokinase | ATP + L-fucose → ADP + L-Fucose 1-phosphate + H+ | cytosol | 2.7.1.52 | g.207264.CDS.3121 or g.207264.CDS.2772 | -
mannitol-1-phosphate 5-dehydrogenase | D-Mannitol 1-phosphate + NAD+ ⇌ D-Fructose 6-phosphate + H+ + NADH | cytosol | 1.1.1.17 | - | -
D-Sorbitol Dehydrogenase (D-Fructose Producing) | NAD+ + D-glucitol → D-Fructose + H+ + NADH | cytosol | 1.1.1.14, 1.1.1.15 | g.207264.CDS.1840 or g.207264.CDS.2492 or g.207264.CDS.1992 or g.207264.CDS.2480 or g.207264.CDS.3274 | -
Hexokinase (D-Fructose:ATP) | ATP + D-Fructose → ADP + D-Fructose 6-phosphate + H+ | cytosol | 2.7.1.1, 2.7.1.4 | g.207264.CDS.1551 or g.207264.CDS.1247 | -
xylose isomerase | D-glucose ⇌ D-Fructose | cytosol | 5.3.1.5 | g.207264.CDS.882 | -

Subsystem: Fructose and mannose metabolism